MegaModel for ASV01125;seqs=10675;samples=14 from 1 members (ModelSEED/MicrobiomeNotebooks): Methionine Metabolism
Organism: an organism or community that the file does not name
5 reactions and 3 genes.
The model file names no subsystems; reactions are grouped by the subsystem or pathway that their identifiers have in BiGG, VMH, KEGG or MetaCyc, so a group may be only a fragment of its pathway.

1. Methionine Adenosyltransferase, EC 2.5.1.6
   ATP + H2O + L-methionine → S-Adenosyl-L-methionine + phosphate + Diphosphate  (cytosol)
   Genes: CKV72_RS00875

2. S-ribosylhomocysteine cleavage enzyme, EC 4.4.1.21
   S-Ribosyl-L-homocysteine → 4,5-dihydroxy-2,3-pentanedione + L-homocysteine  (cytosol)
   Genes: CKV72_RS05485

3. Cystathionine Beta-Synthase, EC 4.2.1.22
   L-serine + L-homocysteine → L-cystathionine + H2O  (cytosol)

4. Cystathionine G-Lyase, EC 4.4.1.1
   L-cystathionine + H2O → 2-Oxobutanoate + L-cysteine + Ammonium  (cytosol)

5. cystathionine b-lyase, EC 4.4.1.8
   L-cystathionine + H2O → L-homocysteine + Ammonium + Pyruvate  (cytosol)
   Genes: CKV72_RS03250

Genes: CKV72_RS03250, CKV72_RS00875, CKV72_RS05485